# Cardiolipin Biosynthesis CL(14:0/18:3(6Z,9Z,12Z)/20:3(5Z,8Z,11Z)/20:3(8Z,11Z,14Z)) (SMP0083257, PW084275)

Organism: Caenorhabditis elegans
Category: Metabolite Pathway / Metabolic

## Summary
Cardiolipin (CL) is an important component of the inner mitochondrial membrane where it constitutes about 20% of the total lipid composition. It is essential for the optimal function of numerous enzymes that are involved in mitochondrial energy metabolism (Wikipedia). Cardiolipin biosynthesis occurs mainly in the mitochondria, but there also exists an alternative synthesis route for CDP-diacylglycerol that takes place in the endoplasmic reticulum. This second route may supplement this pathway. All membrane-localized enzymes are coloured dark green in the image. First, dihydroxyacetone phosphate (or glycerone phosphate) from glycolysis is used by the cytosolic enzyme glycerol-3-phosphate dehydrogenase [NAD(+)] to synthesize sn-glycerol 3-phosphate. Second, the mitochondrial outer membrane enzyme glycerol-3-phosphate acyltransferase esterifies an acyl-group to the sn-1 position of sn-glycerol 3-phosphate to form 1-acyl-sn-glycerol 3-phosphate (lysophosphatidic acid or LPA). Third, the enzyme 1-acyl-sn-glycerol-3-phosphate acyltransferase converts LPA into phosphatidic acid (PA or 1,2-diacyl-sn-glycerol 3-phosphate) by esterifying an acyl-group to the sn-2 position of the glycerol backbone. PA is then transferred to the inner mitochondrial membrane to continue cardiolipin synthesis. Fourth, magnesium-dependent phosphatidate cytidylyltransferase catalyzes the conversion of PA into CDP-diacylglycerol. Fifth, CDP-diacylglycerol--glycerol-3-phosphate 3-phosphatidyltransferase synthesizes phosphatidylglycerophosphate (PGP). Sixth, phosphatidylglycerophosphatase and protein-tyrosine phosphatase dephosphorylates PGP to form phosphatidylglycerol (PG). Last, cardiolipin synthase catalyzes the synthesis of cardiolipin by transferring a phosphatidyl group from a second CDP-diacylglycerol to PG.

## Steps
1. NADH + Dihydroxyacetone phosphate + Hydrogen Ion => NAD + Glycerol 3-phosphate; catalysed by Glycerol-3-phosphate dehydrogenase [NAD(+)], cytoplasmic (gpdh-2)
2. Tetradecanoyl-CoA + Glycerol 3-phosphate => Coenzyme A + LPA(14:0/0:0); catalysed by Probable glycerol-3-phosphate acyltransferase, mitochondrial (acl-6)
3. LPA(14:0/0:0) + gamma-Linolenoyl-CoA => Coenzyme A + PA(14:0/18:3(6Z,9Z,12Z)); catalysed by Putative 1-acyl-sn-glycerol-3-phosphate acyltransferase acl-1 (acl-1)
4. Transport: PA(14:0/18:3(6Z,9Z,12Z)) [Mitochondrial Outer Membrane] => PA(14:0/18:3(6Z,9Z,12Z)) [Mitochondrial Inner Membrane]
5. Cytidine triphosphate + PA(14:0/18:3(6Z,9Z,12Z)) => CDP-DG(14:0/18:3(6Z,9Z,12Z)) + Pyrophosphate; catalysed by Phosphatidate cytidylyltransferase (cdgs-1); EC 2.7.7.41
6. CDP-DG(14:0/18:3(6Z,9Z,12Z)) + Glycerol 3-phosphate => Cytidine monophosphate + PGP(14:0/18:3(6Z,9Z,12Z)); catalysed by CDP-diacylglycerol--glycerol-3-phosphate 3-phosphatidyltransferase (pgs-1); EC 2.7.8.5
7. PGP(14:0/18:3(6Z,9Z,12Z)) + Water => PG(14:0/18:3(6Z,9Z,12Z)) + Phosphate; catalysed by Uncharacterized protein (F13D11.3)
8. CDP-DG(20:3(5Z,8Z,11Z)/20:3(8Z,11Z,14Z)) + PG(14:0/18:3(6Z,9Z,12Z)) => Cytidine monophosphate + CL(14:0/18:3(6Z,9Z,12Z)/20:3(5Z,8Z,11Z)/20:3(8Z,11Z,14Z)); catalysed by Probable cardiolipin synthase (CMP-forming) (crls-1)

## Linked pathways
Glycolysis via Dihydroxyacetone phosphate

## Proteins
Probable glycerol-3-phosphate dehydrogenase 2 (gpdh-2, P34517); Probable cardiolipin synthase (CMP-forming) (crls-1, O01916); Uncharacterized protein (F13D11.3, Q19388); CDP-diacylglycerol--glycerol-3-phosphate 3-phosphatidyltransferase (pgs-1, Q9BL79); Phosphatidate cytidylyltransferase (cdgs-1, P53439); Putative 1-acyl-sn-glycerol-3-phosphate acyltransferase acl-1 (acl-1, Q93841); Probable glycerol-3-phosphate acyltransferase, mitochondrial (acl-6, Q22949)

## Metabolites
CDP-DG(14:0/18:3(6Z,9Z,12Z)); CDP-DG(20:3(5Z,8Z,11Z)/20:3(8Z,11Z,14Z)); CL(14:0/18:3(6Z,9Z,12Z)/20:3(5Z,8Z,11Z)/20:3(8Z,11Z,14Z)); Coenzyme A; Cytidine monophosphate; Cytidine triphosphate; Dihydroxyacetone phosphate; Glycerol 3-phosphate; Hydrogen Ion; LPA(14:0/0:0); NAD; NADH; PA(14:0/18:3(6Z,9Z,12Z)); PG(14:0/18:3(6Z,9Z,12Z)); PGP(14:0/18:3(6Z,9Z,12Z)); Phosphate; Pyrophosphate; Tetradecanoyl-CoA; Water; gamma-Linolenoyl-CoA

## References
PMID 22409430, PMID 28978773, PMID 26121959, PMID 7906398, PMID 9851916, PMID 24449268